Biotin metabolism in Halopiger xanaduensis (strain DSM 18323 / JCM 14033 / SH-6)
Subsystem of Path2Models BMID000000141626, a genome-scale metabolic model of Halopiger xanaduensis (strain DSM 18323 / JCM 14033 / SH-6). It holds 7 reactions and 8 genes.
The model assigns no subsystems; reactions are grouped by the KEGG pathway of their KEGG reaction, so a group may be only a fragment of its pathway. Arrows are two-way because the pipeline did not curate directions.

1. Biotinyl-5'-AMP:apo-[carboxylase] ligase (AMP-forming), EC 6.3.4.10, 6.3.4.11, 6.3.4.15, 6.3.4.9
   H(+) + AMP + Holo-[carboxylase] <=> biotinyl-5'-AMP + Apo-[carboxylase]  (intracellular)
   Genes: HALXA_RS08885 [Halxa_2496]

2. biotin:CoA ligase (AMP-forming), EC 6.2.1.11, 6.3.4.10, 6.3.4.11, 6.3.4.15, 6.3.4.9
   H(+) + ATP + biotin <=> diphosphate(3-) + biotinyl-5'-AMP  (intracellular)
   Genes: HALXA_RS08885 [Halxa_2496]

3. dethiobiotin:sulfur sulfurtransferase, EC 2.8.1.6
   2 H(+) + dethiobiotin(1-) + 2 S-adenosyl-L-methionine + 2 e(-) + a sulfur acceptor <=> biotin + 2 5'-deoxyadenosine + 2 L-methionine zwitterion  (intracellular)
   Genes: bioB [Halxa_0876]

4. 3-hydroxyglutaryl-[acp]-methyl-ester:NADP+ oxidoreductase, EC 1.1.1.100
   H(+) + NADPH + 3-Ketoglutaryl-[acp] methyl ester <=> NADP(+) + 3-Hydroxyglutaryl-[acp] methyl ester  (intracellular)
   Genes: HALXA_RS18040 [Halxa_0361] or HALXA_RS06430 [Halxa_1981] or HALXA_RS07405 [Halxa_2182] or HALXA_RS10180 [Halxa_2760]

5. 3-hydroxypimeloyl-[acp]-methyl-ester:NADP+ oxidoreductase, EC 1.1.1.100
   H(+) + NADPH + 3-Ketopimeloyl-[acp] methyl ester <=> NADP(+) + 3-Hydroxypimeloyl-[acp] methyl ester  (intracellular)
   Genes: HALXA_RS18040 [Halxa_0361] or HALXA_RS06430 [Halxa_1981] or HALXA_RS07405 [Halxa_2182] or HALXA_RS10180 [Halxa_2760]

6. 6-Carboxyhexanoyl-CoA:L-alanine C-carboxyhexanoyltransferase (decarboxylating), EC 2.3.1.47
   H(+) + L-alanine zwitterion + pimeloyl-CoA(5-) <=> 8-amino-7-oxononanoic acid zwitterion + CoA + CO(2)  (intracellular)
   Genes: bioF [Halxa_0875] or MetaCyc_GIXL_195_MONOMER

7. RXN-11484.c, EC 2.3.1.47
   8-amino-7-oxononanoic acid zwitterion + CO(2) + holo-[acyl-carrier protein] <=> Pimelyl-[acyl-carrier protein] + L-alanine zwitterion  (intracellular)
   Genes: bioF [Halxa_0875]